One subsystem of AGORA2 Klebsiella pneumoniae UHKPC 52, a genome-scale metabolic model of Klebsiella pneumoniae UHKPC 52, version 2.01: 28 reactions and 64 genes.
Reactions are grouped by the subsystem they have in other AGORA2 strains.

1. ATP:D-allose 6-phosphotransferase
   D-Allose + ATP ⇌ ADP + D-Allose 6-phosphate + proton  (cytoplasm)
   Genes: WP_004150816.1

2. alpha-D-mannosyl-3-phosphoglycerate phosphohydrolase
   2-(alpha-D-Mannosyl)-3-phosphoglycerate + Water ⇌ proton + 2(alpha-D-Mannosyl)-D-glycerate + hydrogenphosphate  (cytoplasm)
   Genes: WP_002895164.1

3. D-Fructose 2-phosphate phosphatase
   beta-D-Fructose 2-phosphate + Water ⇌ D-Fructose + proton + hydrogenphosphate  (cytoplasm)
   Genes: WP_002911505.1

4. Hexokinase (D-Fructose:ATP), EC 2.7.1.1, 2.7.1.4
   ATP + D-Fructose → ADP + D-Fructose 6-phosphate + proton  (cytoplasm)

5. ADP:D-fructose-6-phosphate 1-phosphotransferase
   ADP + D-Fructose 6-phosphate ⇌ AMP + D-Fructose 1,6-bisphosphate + proton  (cytoplasm)
   Genes: Y974_RS05065 or WP_002886941.1 or WP_004153884.1 or Y974_RS10360 or WP_002882537.1 or Y974_RS22555 or Y974_RS03265

6. mannitol-1-phosphate 5-dehydrogenase, EC 1.1.1.17
   D-Mannitol 1-phosphate + Nicotinamide adenine dinucleotide ⇌ D-Fructose 6-phosphate + proton + Nicotinamide adenine dinucleotide - reduced  (cytoplasm)
   Genes: Y974_RS11375 or WP_004152045.1 or Y974_RS11375 or WP_004152045.1

7. Mannose-6-Phosphate Isomerase, EC 5.3.1.8
   D-Mannose 6-phosphate ⇌ D-Fructose 6-phosphate  (cytoplasm)
   Genes: WP_002903312.1 or Y974_RS23660 or Y974_RS22910

8. sorbitol-6-phosphate dehydrogenase, EC 1.1.1.140
   Nicotinamide adenine dinucleotide + D-Sorbitol 6-phosphate ⇌ D-Fructose 6-phosphate + proton + Nicotinamide adenine dinucleotide - reduced  (cytoplasm)
   Genes: Y974_RS16135 or WP_002884614.1 or Y974_RS09110 or Y974_RS16135 or Y974_RS09110 or WP_002884614.1

9. Ketohexokinase, EC 2.7.1.3
   ATP + D-Fructose → ADP + D-Fructose 1-phosphate + proton  (cytoplasm)
   Genes: Y974_RS09380

10. D-Fructose 1-Phosphate D-Glyceraldehyde-3-Phosphate-Lyase, EC 4.1.2.13
   D-Fructose 1-phosphate ⇌ Dihydroxyacetone phosphate + D-Glyceraldehyde  (cytoplasm)
   Genes: Y974_RS05070 or Y974_RS14645

11. L-fuculose 1-phosphate aldolase, EC 4.1.2.17
   L-Fuculose 1-phosphate ⇌ Dihydroxyacetone phosphate + (S)-lactaldehyde  (cytoplasm)
   Genes: Y974_RS15585 or Y974_RS13455

12. Rhamnulose-1-phosphate aldolase, EC 4.1.2.19
   L-Rhamnulose 1-phosphate ⇌ Dihydroxyacetone phosphate + (S)-lactaldehyde  (cytoplasm)
   Genes: Y974_RS10085 or WP_002882882.1

13. Triokinase, EC 2.7.1.28
   ATP + D-Glyceraldehyde → ADP + Glyceraldehyde 3-phosphate + proton  (cytoplasm)
   Genes: Y974_RS22740 or Y974_RS15700 or WP_002915222.1 or WP_002904836.1

14. D-mannitol dehydrogenase, EC 1.1.1.67, 1.1.1.11
   D-Mannitol + Nicotinamide adenine dinucleotide ⇌ D-Fructose + proton + Nicotinamide adenine dinucleotide - reduced  (cytoplasm)
   Genes: Y974_RS18465 or WP_002912678.1

15. xylose isomerase, EC 5.3.1.5
   D-glucose ⇌ D-Fructose  (cytoplasm)
   Genes: WP_002891476.1 or WP_002922139.1 or Y974_RS07560 or WP_002914200.1 or Y974_RS11450 or WP_002923185.1 or WP_002884631.1 or Y974_RS09085

16. ATP:erythritol 4-phosphotransferase
   ATP + Erythritol ⇌ ADP + D-Erythritol 4-phosphate  (cytoplasm)
   Genes: WP_002922944.1 or Y974_RS11040

17. Fructose-2, 6-Bisphosphate 2-Phosphatase, EC 3.1.3.46
   beta-D-fructofuranose 2,6-bisphosphate(4-) + Water → D-Fructose 6-phosphate + hydrogenphosphate  (cytoplasm)
   Genes: Y974_RS09960 or Y974_RS04515

18. L-fucose isomerase, EC 5.3.1.25
   L-fucose ⇌ L-fuculose  (cytoplasm)
   Genes: Y974_RS15575 or WP_002915510.1

19. L-fuculokinase, EC 2.7.1.51
   ATP + L-fuculose → ADP + L-Fuculose 1-phosphate + proton  (cytoplasm)
   Genes: Y974_RS15570 or WP_004197968.1

20. Fucokinase, EC 2.7.1.52
   ATP + L-fucose → ADP + L-Fucose 1-phosphate + proton  (cytoplasm)
   Genes: Y974_RS18195 or WP_002912941.1 or WP_002917970.1

21. Hexokinase (D-Mannose:ATP), EC 2.7.1.1, 2.7.1.7
   ATP + D-Mannose → ADP + proton + D-Mannose 6-phosphate  (cytoplasm)

22. Alpha-galactosidase (EC 3.2.1.22)
   Water + mannotriose (beta-1,4) ⇌ D-Galactose + Melibiose  (cytoplasm)
   Genes: WP_004151861.1 or Y974_RS08620 or Y974_RS10125

23. L-rhamnose isomerase, EC 5.3.1.14
   L-Rhamnose ⇌ L-Rhamnulose  (cytoplasm)
   Genes: WP_004150375.1 or Y974_RS10080 or Y974_RS10080 or WP_004150375.1

24. rhamnulokinase, EC 2.7.1.5
   ATP + L-Rhamnulose → ADP + proton + L-Rhamnulose 1-phosphate  (cytoplasm)
   Genes: WP_002882885.1 or Y974_RS10075

25. D-Sorbitol Dehydrogenase (D-Fructose Producing), EC 1.1.1.14, 1.1.1.15
   Nicotinamide adenine dinucleotide + D-glucitol → D-Fructose + proton + Nicotinamide adenine dinucleotide - reduced  (cytoplasm)

26. D-Sorbitol oxidoreductase
   Nicotinamide adenine dinucleotide phosphate + D-glucitol ⇌ proton + Nicotinamide adenine dinucleotide phosphate - reduced + L-Sorbose  (cytoplasm)

27. salicylaldehyde:NAD+ oxidoreductase
   Water + Nicotinamide adenine dinucleotide + Salicylaldehyde ⇌ 2 proton + Nicotinamide adenine dinucleotide - reduced + Salicylic acid, o-Hydroxybenzoic acid  (cytoplasm)
   Genes: WP_004884666.1 or WP_002920570.1 or Y974_RS22320 or WP_002913227.1 or Y974_RS12110

28. L-sorbose 1-phosphate reductase, EC 1.1.1.-
   Nicotinamide adenine dinucleotide phosphate - reduced + L-Sorbose 1-phosphate ⇌ Nicotinamide adenine dinucleotide phosphate + D-Sorbitol 6-phosphate  (cytoplasm)
   Genes: Y974_RS09135 or WP_002884587.1

Genes: WP_004150816.1, Y974_RS05065, WP_002886941.1, WP_004153884.1, Y974_RS10360, WP_002882537.1, Y974_RS22555, Y974_RS03265, WP_002895164.1, WP_002911505.1, WP_002922944.1, Y974_RS11040, Y974_RS05070, Y974_RS14645, Y974_RS09960, Y974_RS04515, Y974_RS15575, WP_002915510.1, Y974_RS15570, WP_004197968.1, Y974_RS15585, Y974_RS13455, Y974_RS18195, WP_002912941.1, WP_002917970.1, Y974_RS09380, Y974_RS11375, WP_004152045.1, WP_002903312.1, Y974_RS23660, Y974_RS22910, WP_004151861.1, Y974_RS08620, Y974_RS10125, Y974_RS18465, WP_002912678.1, WP_004150375.1, Y974_RS10080, WP_002882885.1, Y974_RS10075, Y974_RS10085, WP_002882882.1, Y974_RS16135, WP_002884614.1, Y974_RS09110, WP_004884666.1, WP_002920570.1, Y974_RS22320, WP_002913227.1, Y974_RS12110, Y974_RS09135, WP_002884587.1, Y974_RS22740, Y974_RS15700, WP_002915222.1, WP_002904836.1, WP_002891476.1, WP_002922139.1, Y974_RS07560, WP_002914200.1, Y974_RS11450, WP_002923185.1, WP_002884631.1, Y974_RS09085

Subsystem: Fructose and mannose metabolism